Andres (Talon-Jost/SynCom): maresin biosynthesis
Organism: an organism or community that the file does not name
5 reactions and 1 gene.

1. ethylene oxide hydrolase, EC 3.3.2.10
   H2O + Ethylene oxide → 1,2-Ethanediol  (cytosol)
   Genes: gnl_DSMZ_unitig_0_quiver_consensus_3208315_3209244

2. 14,15-EET hydrolase, EC 3.3.2.10
   H2O + 14,15-EET ⇌ 14,15-DHET  (cytosol)
   Genes: gnl_DSMZ_unitig_0_quiver_consensus_3208315_3209244

3. 11,12-EET hydrolase, EC 3.3.2.10
   H2O + 11,12-EET ⇌ 11,12-DHET  (cytosol)
   Genes: gnl_DSMZ_unitig_0_quiver_consensus_3208315_3209244

4. 8,9-EET hydrolase, EC 3.3.2.10
   H2O + 8,9-EET ⇌ 8,9-DHET  (cytosol)
   Genes: gnl_DSMZ_unitig_0_quiver_consensus_3208315_3209244

5. 5,6-EET hydrolase, EC 3.3.2.10
   H2O + 5,6-EET ⇌ 5,6-DHET  (cytosol)
   Genes: gnl_DSMZ_unitig_0_quiver_consensus_3208315_3209244